Organism: Bos taurus
Category: Metabolite Pathway / Metabolic
Propagated by homology from SMP0035344

## Reactions and transport
1. NADH + Dihydroxyacetone phosphate + Hydrogen Ion => NAD + Glycerol 3-phosphate; catalysed by Glycerol-3-phosphate dehydrogenase [NAD(+)], cytoplasmic (GPD1)
2. Heneicosanoyl-CoA + Glycerol 3-phosphate => Coenzyme A + LPA(21:0/0:0); catalysed by Dihydroxyacetone phosphate acyltransferase (GNPAT)
3. Transport: LPA(21:0/0:0) [Mitochondrial Outer Membrane] => LPA(21:0/0:0) [Endoplasmic Reticulum Membrane]
4. LPA(21:0/0:0) + Tridecanoyl-CoA => Coenzyme A + PA(21:0/13:0); catalysed by 1-acyl-sn-glycerol-3-phosphate acyltransferase alpha (AGPAT1)
5. Water + PA(21:0/13:0) => Phosphate + DG(21:0/13:0/0:0); catalysed by Lipin 1 (LPIN1)
6. Isoeicosanoyl-CoA + DG(21:0/13:0/0:0) => Coenzyme A + TG(21:0/13:0/i-20:0); catalysed by Diacylglycerol O-acyltransferase 1 (DGAT1)

## Linked pathways
Glycolysis via Dihydroxyacetone phosphate

## Proteins
Glycerol-3-phosphate dehydrogenase [NAD(+)], cytoplasmic (GPD1, Q5EA88); Dihydroxyacetone phosphate acyltransferase (GNPAT, A4IF87); Lipin 1 (LPIN1, E1BPE8); Diacylglycerol O-acyltransferase 1 (DGAT1, Q8MK44); 1-acyl-sn-glycerol-3-phosphate acyltransferase alpha (AGPAT1, Q95JH2)

## Metabolites
Coenzyme A; DG(21:0/13:0/0:0); Dihydroxyacetone phosphate; Glycerol 3-phosphate; Heneicosanoyl-CoA; Hydrogen Ion; Isoeicosanoyl-CoA; LPA(21:0/0:0); NAD; NADH; PA(21:0/13:0); Phosphate; TG(21:0/13:0/i-20:0); Tridecanoyl-CoA; Water

## Summary
A triglyceride (TG, triacylglycerol, TAG, or triacylglyceride) is an ester derived from glycerol and three fatty acids. Triglycerides are the main constituents of body fat in humans and other animals, as well as vegetable fat. They are also present in the blood to enable the bidirectional transference of adipose fat and blood glucose from the liver, and are a major component of human skin oils (Wikipedia). De novo biosynthesis of triglycerides is also known as the phosphatidic acid pathway, and it is mainly associated with the liver and adipose tissue. All membrane-localized enzymes are coloured dark green in the image. First, dihydroxyacetone phosphate (or glycerone phosphate) from glycolysis is used by the cytosolic enzyme glycerol-3-phosphate dehydrogenase [NAD(+)] to synthesize sn-glycerol 3-phosphate. Second, the mitochondrial outer membrane enzyme glycerol-3-phosphate acyltransferase esterifies an acyl-group to the sn-1 position of sn-glycerol 3-phosphate to form 1-acyl-sn-glycerol 3-phosphate (lysophosphatidic acid or LPA). The next three steps are localized to the endoplasmic reticulum membrane. The enzyme 1-acyl-sn-glycerol-3-phosphate acyltransferase converts LPA into phosphatidic acid (1,2-diacyl-sn-glycerol 3-phosphate) by esterifying an acyl-group to the sn-2 position of the glycerol backbone. Next, magnesium-dependent phosphatidate phosphatase catalyzes the conversion of phosphatidic acid into diacylglycerol. Last, the enzyme diacylglycerol O-acyltransferase synthesizes triacylglycerol from diacylglycerol and a fatty acyl-CoA.

## References
PMID 8944226, PMID 16305752, PMID 11860120, PMID 19393038, PMID 11827942, PMID 12077321

Pathway: De Novo Triacylglycerol Biosynthesis TG(21:0/13:0/i-20:0) (SMP0109467, PW110510)